One subsystem of ecModel (SysBioChalmers/EnzymeConstrained_humanModels), a genome-scale metabolic model of Homo sapiens: 1572 reactions and 132 genes (part 8 of 8).

reaction | equation | compartment | EC | gene rule | PMID
(No2) | 1.3275e-08 prot_P30041 [extracellular] + pmet_HMR_1049 [endoplasmic reticulum] => hepoxilin A3 [endoplasmic reticulum] | several | - | PRDX6 | -
(No3) | 4.1459e-07 prot_Q8TED1 [extracellular] + pmet_HMR_1049 [endoplasmic reticulum] => hepoxilin A3 [endoplasmic reticulum] | several | - | GPX8 | -
(No4) | 3.0525e-06 prot_P36969 [extracellular] + pmet_HMR_1049 [endoplasmic reticulum] => hepoxilin A3 [endoplasmic reticulum] | several | - | GPX4 | -
(No5) | 4.1459e-07 prot_P18283 [extracellular] + pmet_HMR_1049 [endoplasmic reticulum] => hepoxilin A3 [endoplasmic reticulum] | several | - | GPX2 | -
(No6) | 4.1459e-07 prot_P59796 [extracellular] + pmet_HMR_1049 [endoplasmic reticulum] => hepoxilin A3 [endoplasmic reticulum] | several | - | GPX6 | -
(No7) | 4.1459e-07 prot_P22352 [extracellular] + pmet_HMR_1049 [endoplasmic reticulum] => hepoxilin A3 [endoplasmic reticulum] | several | - | GPX3 | -
(No8) | 4.1459e-07 prot_O75715 [extracellular] + pmet_HMR_1049 [endoplasmic reticulum] => hepoxilin A3 [endoplasmic reticulum] | several | - | GPX5 | -
(No9) | 4.1459e-07 prot_P07203 [extracellular] + pmet_HMR_1049 [endoplasmic reticulum] => hepoxilin A3 [endoplasmic reticulum] | several | - | GPX1 | -
(No1) | arachidonate [cytosol] + O2 [cytosol] + 6.0386e-06 prot_P18054 [extracellular] => 8(S)-HPETE [cytosol] | several | - | ALOX12 | -
(No1) | arachidonate [cytosol] + O2 [cytosol] + 6.0386e-06 prot_P18054 [extracellular] => (11R)-HPETE [cytosol] | several | - | ALOX12 | -
(No1) | arachidonate [cytosol] + glycerol [cytosol] + 4 H+ [cytosol] + 3.0864e-05 prot_O00519 [extracellular] => 2 H2O [cytosol] + noladin-ether [cytosol] | several | - | FAAH | -
(arm) | arachidonyl-CoA + H2O => pmet_HMR_3015 | peroxisome | - | ACOT7 or ACOT2 or PPT1 or BAAT or ENSG00000168452 or ACOT4 or ACOT1 or ACOT6 or ENSG00000206256 or ENSG00000206329 or PPT2 or ENSG00000227600 or ENSG00000228116 or ENSG00000231618 or ENSG00000236649 or ENSG00000239974 or ENSG00000240389 or ENSG00000240592 or EGFL8 or ENSG00000242038 or ENSG00000243897 or ENSG00000244444 or ENSG00000276559 | -
(No1) | 8.4175e-07 prot_O00154 [extracellular] + pmet_HMR_3015 [peroxisome] => arachidonate [peroxisome] + CoA [peroxisome] + H+ [peroxisome] | several | - | ACOT7 | -
(arm) | arachidonate + O2 => pmet_HMR_0987 | peroxisome | - | ALOX15 or ALOX15B | -
(No1) | 6.0386e-06 prot_P16050 [extracellular] + pmet_HMR_0987 [peroxisome] => 15(S)-HPETE [peroxisome] | several | - | ALOX15 | -
(No1) | 15(S)-HPETE [peroxisome] + O2 [peroxisome] + 0.034722 prot_P09917 [extracellular] => 5,6-epoxytetraene [peroxisome] + H2O2 [peroxisome] | several | - | ALOX5 | -
(arm) | 5,6-epoxytetraene + H2O => pmet_HMR_1023 | peroxisome | - | EPHX2 or EPHX1 | -
(No1) | 5.5556e-05 prot_P34913 [extracellular] + pmet_HMR_1023 [peroxisome] => lipoxin B4 [peroxisome] | several | - | EPHX2 | -
(reversible) (arm) | lipoxin B4 => pmet_HMR_1023_REV | peroxisome | - | EPHX2 or EPHX1 | -
(reversible) (No1) | 5.5556e-05 prot_P34913 [extracellular] + pmet_HMR_1023_REV [peroxisome] => 5,6-epoxytetraene [peroxisome] + H2O [peroxisome] | several | - | EPHX2 | -
(arm) | 5,6-epoxytetraene + H2O => pmet_HMR_1028 | peroxisome | - | EPHX2 or EPHX1 | -
(No1) | 5.5556e-05 prot_P34913 [extracellular] + pmet_HMR_1028 [peroxisome] => lipoxin A4 [peroxisome] | several | - | EPHX2 | -
(reversible) (arm) | lipoxin A4 => pmet_HMR_1028_REV | peroxisome | - | EPHX2 or EPHX1 | -
(reversible) (No1) | 5.5556e-05 prot_P34913 [extracellular] + pmet_HMR_1028_REV [peroxisome] => 5,6-epoxytetraene [peroxisome] + H2O [peroxisome] | several | - | EPHX2 | -
(reversible) (No2) | 0.00020745 prot_P07099 [extracellular] + pmet_HMR_1028_REV [peroxisome] => 5,6-epoxytetraene [peroxisome] + H2O [peroxisome] | several | - | EPHX1 | -
(No2) | 0.00020745 prot_P07099 [extracellular] + pmet_HMR_1028 [peroxisome] => lipoxin A4 [peroxisome] | several | - | EPHX1 | -
(reversible) (No2) | 0.00020745 prot_P07099 [extracellular] + pmet_HMR_1023_REV [peroxisome] => 5,6-epoxytetraene [peroxisome] + H2O [peroxisome] | several | - | EPHX1 | -
(No2) | 0.00020745 prot_P07099 [extracellular] + pmet_HMR_1023 [peroxisome] => lipoxin B4 [peroxisome] | several | - | EPHX1 | -
(No2) | 6.0386e-06 prot_O15296 [extracellular] + pmet_HMR_0987 [peroxisome] => 15(S)-HPETE [peroxisome] | several | - | ALOX15B | -
(arm) | arachidonate + H+ + NADPH + O2 => pmet_HMR_0996 | peroxisome | - | PTGS2 or PTGS1 | -
(No1) | 5.2659e-08 prot_P35354 [extracellular] + pmet_HMR_0996 [peroxisome] => 15(R)-HETE [peroxisome] + H2O [peroxisome] + NADP+ [peroxisome] | several | - | PTGS2 | -
(No1) | 15(R)-HETE [peroxisome] + O2 [peroxisome] + 0.034722 prot_P09917 [extracellular] => (5S,6S)-epoxy-(15R)-hydroxy-ETE [peroxisome] + H2O [peroxisome] | several | - | ALOX5 | -
(arm) | (5S,6S)-epoxy-(15R)-hydroxy-ETE + H2O => pmet_HMR_1003 | peroxisome | - | EPHX2 or EPHX1 | -
(No1) | 5.5556e-05 prot_P34913 [extracellular] + pmet_HMR_1003 [peroxisome] => 15-epi-lipoxin A4 [peroxisome] | several | - | EPHX2 | -
(reversible) (arm) | 15-epi-lipoxin A4 => pmet_HMR_1003_REV | peroxisome | - | EPHX2 or EPHX1 | -
(reversible) (No1) | 5.5556e-05 prot_P34913 [extracellular] + pmet_HMR_1003_REV [peroxisome] => (5S,6S)-epoxy-(15R)-hydroxy-ETE [peroxisome] + H2O [peroxisome] | several | - | EPHX2 | -
(arm) | (5S,6S)-epoxy-(15R)-hydroxy-ETE + H2O => pmet_HMR_1007 | peroxisome | - | EPHX2 or EPHX1 | -
(No1) | 5.5556e-05 prot_P34913 [extracellular] + pmet_HMR_1007 [peroxisome] => 15-epi-lipoxin B4 [peroxisome] | several | - | EPHX2 | -
(reversible) (arm) | 15-epi-lipoxin B4 => pmet_HMR_1007_REV | peroxisome | - | EPHX2 or EPHX1 | -
(reversible) (No1) | 5.5556e-05 prot_P34913 [extracellular] + pmet_HMR_1007_REV [peroxisome] => (5S,6S)-epoxy-(15R)-hydroxy-ETE [peroxisome] + H2O [peroxisome] | several | - | EPHX2 | -
(reversible) (No2) | 0.00020745 prot_P07099 [extracellular] + pmet_HMR_1007_REV [peroxisome] => (5S,6S)-epoxy-(15R)-hydroxy-ETE [peroxisome] + H2O [peroxisome] | several | - | EPHX1 | -
(No2) | 0.00020745 prot_P07099 [extracellular] + pmet_HMR_1007 [peroxisome] => 15-epi-lipoxin B4 [peroxisome] | several | - | EPHX1 | -
(reversible) (No2) | 0.00020745 prot_P07099 [extracellular] + pmet_HMR_1003_REV [peroxisome] => (5S,6S)-epoxy-(15R)-hydroxy-ETE [peroxisome] + H2O [peroxisome] | several | - | EPHX1 | -
(No2) | 0.00020745 prot_P07099 [extracellular] + pmet_HMR_1003 [peroxisome] => 15-epi-lipoxin A4 [peroxisome] | several | - | EPHX1 | -
(No2) | 5.2659e-08 prot_P23219 [extracellular] + pmet_HMR_0996 [peroxisome] => 15(R)-HETE [peroxisome] + H2O [peroxisome] + NADP+ [peroxisome] | several | - | PTGS1 | -
(No1) | arachidonate [peroxisome] + O2 [peroxisome] + 6.0386e-06 prot_P18054 [extracellular] => 12(S)-HPETE [peroxisome] | several | - | ALOX12 | -
(arm) | 12(S)-HPETE => pmet_HMR_1048 | peroxisome | - | GPX7 or PRDX6 or GPX8 or GPX4 or GPX2 or GPX6 or GPX3 or GPX5 or GPX1 or ENSG00000257770 or ENSG00000281185 | -
(No1) | 4.1459e-07 prot_Q96SL4 [extracellular] + pmet_HMR_1048 [peroxisome] => hepoxilin A3 [peroxisome] | several | - | GPX7 | -
(arm) | GSH + hepoxilin A3 => pmet_HMR_1054 | peroxisome | - | MGST1 or GSTO2 or GSTP1 or MGST2 or GSTT2 or GSTZ1 or GSTT2B or GSTM1 or GSTM5 or GSTM3 or MGST3 or PTGES or GSTO1 or HPGDS or GSTM4 or GSTA4 or GSTA3 or GSTA5 or GSTK1 or GSTM2 or GSTA1 or GSTA2 or GSTT1 | -
(No1) | 2.0276e-07 prot_P10620 [extracellular] + pmet_HMR_1054 [peroxisome] => hepoxilin A3-c [peroxisome] | several | - | MGST1 | -
(reversible) (arm) | hepoxilin A3-c => pmet_HMR_1054_REV | peroxisome | - | MGST1 or GSTO2 or GSTP1 or MGST2 or GSTT2 or GSTZ1 or GSTT2B or GSTM1 or GSTM5 or GSTM3 or MGST3 or PTGES or GSTO1 or HPGDS or GSTM4 or GSTA4 or GSTA3 or GSTA5 or GSTK1 or GSTM2 or GSTA1 or GSTA2 or GSTT1 | -
(reversible) (No1) | 2.8935e-08 prot_P10620 [extracellular] + pmet_HMR_1054_REV [peroxisome] => GSH [peroxisome] + hepoxilin A3 [peroxisome] | several | - | MGST1 | -
(arm) | H2O + hepoxilin A3 => pmet_HMR_1058 | peroxisome | - | EPHX2 or EPHX1 | -
(No1) | 5.5556e-05 prot_P34913 [extracellular] + pmet_HMR_1058 [peroxisome] => trioxilin A3 [peroxisome] | several | - | EPHX2 | -
(reversible) (arm) | trioxilin A3 => pmet_HMR_1058_REV | peroxisome | - | EPHX2 or EPHX1 | -
(reversible) (No1) | 5.5556e-05 prot_P34913 [extracellular] + pmet_HMR_1058_REV [peroxisome] => H2O [peroxisome] + hepoxilin A3 [peroxisome] | several | - | EPHX2 | -
(reversible) (arm) | hepoxilin A3 => pmet_HMR_1048_REV | peroxisome | - | GPX7 or PRDX6 or GPX8 or GPX4 or GPX2 or GPX6 or GPX3 or GPX5 or GPX1 or ENSG00000257770 or ENSG00000281185 | -
(reversible) (No1) | 4.1459e-07 prot_Q96SL4 [extracellular] + pmet_HMR_1048_REV [peroxisome] => 12(S)-HPETE [peroxisome] | several | - | GPX7 | -
(reversible) (No2) | 1.3275e-08 prot_P30041 [extracellular] + pmet_HMR_1048_REV [peroxisome] => 12(S)-HPETE [peroxisome] | several | - | PRDX6 | -
(reversible) (No3) | 4.1459e-07 prot_Q8TED1 [extracellular] + pmet_HMR_1048_REV [peroxisome] => 12(S)-HPETE [peroxisome] | several | - | GPX8 | -
(reversible) (No4) | 3.0525e-06 prot_P36969 [extracellular] + pmet_HMR_1048_REV [peroxisome] => 12(S)-HPETE [peroxisome] | several | - | GPX4 | -
(reversible) (No5) | 4.1459e-07 prot_P18283 [extracellular] + pmet_HMR_1048_REV [peroxisome] => 12(S)-HPETE [peroxisome] | several | - | GPX2 | -
(reversible) (No6) | 4.1459e-07 prot_P59796 [extracellular] + pmet_HMR_1048_REV [peroxisome] => 12(S)-HPETE [peroxisome] | several | - | GPX6 | -
(reversible) (No7) | 4.1459e-07 prot_P22352 [extracellular] + pmet_HMR_1048_REV [peroxisome] => 12(S)-HPETE [peroxisome] | several | - | GPX3 | -
(reversible) (No8) | 4.1459e-07 prot_O75715 [extracellular] + pmet_HMR_1048_REV [peroxisome] => 12(S)-HPETE [peroxisome] | several | - | GPX5 | -
(reversible) (No9) | 4.1459e-07 prot_P07203 [extracellular] + pmet_HMR_1048_REV [peroxisome] => 12(S)-HPETE [peroxisome] | several | - | GPX1 | -
(reversible) (No2) | 0.00020745 prot_P07099 [extracellular] + pmet_HMR_1058_REV [peroxisome] => H2O [peroxisome] + hepoxilin A3 [peroxisome] | several | - | EPHX1 | -
(No2) | 0.00020745 prot_P07099 [extracellular] + pmet_HMR_1058 [peroxisome] => trioxilin A3 [peroxisome] | several | - | EPHX1 | -
(reversible) (No2) | 2.8935e-08 prot_Q9H4Y5 [extracellular] + pmet_HMR_1054_REV [peroxisome] => GSH [peroxisome] + hepoxilin A3 [peroxisome] | several | - | GSTO2 | -
(reversible) (No3) | 2.8935e-08 prot_P09211 [extracellular] + pmet_HMR_1054_REV [peroxisome] => GSH [peroxisome] + hepoxilin A3 [peroxisome] | several | - | GSTP1 | -
(reversible) (No4) | 2.8935e-08 prot_Q99735 [extracellular] + pmet_HMR_1054_REV [peroxisome] => GSH [peroxisome] + hepoxilin A3 [peroxisome] | several | - | MGST2 | -
(reversible) (No5) | 2.8935e-08 prot_O43708 [extracellular] + pmet_HMR_1054_REV [peroxisome] => GSH [peroxisome] + hepoxilin A3 [peroxisome] | several | - | GSTZ1 | -
(reversible) (No6) | 2.8935e-08 prot_P0CG30 [extracellular] + pmet_HMR_1054_REV [peroxisome] => GSH [peroxisome] + hepoxilin A3 [peroxisome] | several | - | GSTT2B | -
(reversible) (No7) | 2.8935e-08 prot_P09488 [extracellular] + pmet_HMR_1054_REV [peroxisome] => GSH [peroxisome] + hepoxilin A3 [peroxisome] | several | - | GSTM1 | -
(reversible) (No8) | 2.8935e-08 prot_P46439 [extracellular] + pmet_HMR_1054_REV [peroxisome] => GSH [peroxisome] + hepoxilin A3 [peroxisome] | several | - | GSTM5 | -
(reversible) (No9) | 2.8935e-08 prot_P21266 [extracellular] + pmet_HMR_1054_REV [peroxisome] => GSH [peroxisome] + hepoxilin A3 [peroxisome] | several | - | GSTM3 | -
(reversible) (No10) | 2.8935e-08 prot_O14880 [extracellular] + pmet_HMR_1054_REV [peroxisome] => GSH [peroxisome] + hepoxilin A3 [peroxisome] | several | - | MGST3 | -
(reversible) (No11) | 3.7037e-06 prot_O14684 [extracellular] + pmet_HMR_1054_REV [peroxisome] => GSH [peroxisome] + hepoxilin A3 [peroxisome] | several | - | PTGES | -
(reversible) (No12) | 2.8935e-08 prot_P78417 [extracellular] + pmet_HMR_1054_REV [peroxisome] => GSH [peroxisome] + hepoxilin A3 [peroxisome] | several | - | GSTO1 | -
(reversible) (No13) | 2.8935e-08 prot_O60760 [extracellular] + pmet_HMR_1054_REV [peroxisome] => GSH [peroxisome] + hepoxilin A3 [peroxisome] | several | - | HPGDS | -
(reversible) (No14) | 2.8935e-08 prot_Q03013 [extracellular] + pmet_HMR_1054_REV [peroxisome] => GSH [peroxisome] + hepoxilin A3 [peroxisome] | several | - | GSTM4 | -
(reversible) (No15) | 2.8935e-08 prot_O15217 [extracellular] + pmet_HMR_1054_REV [peroxisome] => GSH [peroxisome] + hepoxilin A3 [peroxisome] | several | - | GSTA4 | -
(reversible) (No16) | 2.8935e-08 prot_Q16772 [extracellular] + pmet_HMR_1054_REV [peroxisome] => GSH [peroxisome] + hepoxilin A3 [peroxisome] | several | - | GSTA3 | -
(reversible) (No17) | 2.8935e-08 prot_Q7RTV2 [extracellular] + pmet_HMR_1054_REV [peroxisome] => GSH [peroxisome] + hepoxilin A3 [peroxisome] | several | - | GSTA5 | -
(reversible) (No18) | 2.8935e-08 prot_Q9Y2Q3 [extracellular] + pmet_HMR_1054_REV [peroxisome] => GSH [peroxisome] + hepoxilin A3 [peroxisome] | several | - | GSTK1 | -
(reversible) (No19) | 2.8935e-08 prot_P28161 [extracellular] + pmet_HMR_1054_REV [peroxisome] => GSH [peroxisome] + hepoxilin A3 [peroxisome] | several | - | GSTM2 | -
(reversible) (No20) | 2.8935e-08 prot_P08263 [extracellular] + pmet_HMR_1054_REV [peroxisome] => GSH [peroxisome] + hepoxilin A3 [peroxisome] | several | - | GSTA1 | -
(reversible) (No21) | 2.8935e-08 prot_P09210 [extracellular] + pmet_HMR_1054_REV [peroxisome] => GSH [peroxisome] + hepoxilin A3 [peroxisome] | several | - | GSTA2 | -
(reversible) (No22) | 2.8935e-08 prot_P30711 [extracellular] + pmet_HMR_1054_REV [peroxisome] => GSH [peroxisome] + hepoxilin A3 [peroxisome] | several | - | GSTT1 | -
(No2) | 2.0276e-07 prot_Q9H4Y5 [extracellular] + pmet_HMR_1054 [peroxisome] => hepoxilin A3-c [peroxisome] | several | - | GSTO2 | -
(No3) | 2.0276e-07 prot_P09211 [extracellular] + pmet_HMR_1054 [peroxisome] => hepoxilin A3-c [peroxisome] | several | - | GSTP1 | -
(No4) | 2.0276e-07 prot_Q99735 [extracellular] + pmet_HMR_1054 [peroxisome] => hepoxilin A3-c [peroxisome] | several | - | MGST2 | -
(No5) | 2.0276e-07 prot_O43708 [extracellular] + pmet_HMR_1054 [peroxisome] => hepoxilin A3-c [peroxisome] | several | - | GSTZ1 | -
(No6) | 2.0276e-07 prot_P0CG30 [extracellular] + pmet_HMR_1054 [peroxisome] => hepoxilin A3-c [peroxisome] | several | - | GSTT2B | -
(No7) | 2.0276e-07 prot_P09488 [extracellular] + pmet_HMR_1054 [peroxisome] => hepoxilin A3-c [peroxisome] | several | - | GSTM1 | -
(No8) | 2.0276e-07 prot_P46439 [extracellular] + pmet_HMR_1054 [peroxisome] => hepoxilin A3-c [peroxisome] | several | - | GSTM5 | -
(No9) | 2.0276e-07 prot_P21266 [extracellular] + pmet_HMR_1054 [peroxisome] => hepoxilin A3-c [peroxisome] | several | - | GSTM3 | -
(No10) | 2.0276e-07 prot_O14880 [extracellular] + pmet_HMR_1054 [peroxisome] => hepoxilin A3-c [peroxisome] | several | - | MGST3 | -
(No11) | 3.7037e-06 prot_O14684 [extracellular] + pmet_HMR_1054 [peroxisome] => hepoxilin A3-c [peroxisome] | several | - | PTGES | -
(No12) | 2.0276e-07 prot_P78417 [extracellular] + pmet_HMR_1054 [peroxisome] => hepoxilin A3-c [peroxisome] | several | - | GSTO1 | -
(No13) | 2.0276e-07 prot_O60760 [extracellular] + pmet_HMR_1054 [peroxisome] => hepoxilin A3-c [peroxisome] | several | - | HPGDS | -
(No14) | 2.0276e-07 prot_Q03013 [extracellular] + pmet_HMR_1054 [peroxisome] => hepoxilin A3-c [peroxisome] | several | - | GSTM4 | -
(No15) | 2.0276e-07 prot_O15217 [extracellular] + pmet_HMR_1054 [peroxisome] => hepoxilin A3-c [peroxisome] | several | - | GSTA4 | -
(No16) | 2.0276e-07 prot_Q16772 [extracellular] + pmet_HMR_1054 [peroxisome] => hepoxilin A3-c [peroxisome] | several | - | GSTA3 | -
(No17) | 2.0276e-07 prot_Q7RTV2 [extracellular] + pmet_HMR_1054 [peroxisome] => hepoxilin A3-c [peroxisome] | several | - | GSTA5 | -
(No18) | 2.0276e-07 prot_Q9Y2Q3 [extracellular] + pmet_HMR_1054 [peroxisome] => hepoxilin A3-c [peroxisome] | several | - | GSTK1 | -
(No19) | 2.0276e-07 prot_P28161 [extracellular] + pmet_HMR_1054 [peroxisome] => hepoxilin A3-c [peroxisome] | several | - | GSTM2 | -
(No20) | 2.0276e-07 prot_P08263 [extracellular] + pmet_HMR_1054 [peroxisome] => hepoxilin A3-c [peroxisome] | several | - | GSTA1 | -
(No21) | 2.0276e-07 prot_P09210 [extracellular] + pmet_HMR_1054 [peroxisome] => hepoxilin A3-c [peroxisome] | several | - | GSTA2 | -
(No22) | 2.0276e-07 prot_P30711 [extracellular] + pmet_HMR_1054 [peroxisome] => hepoxilin A3-c [peroxisome] | several | - | GSTT1 | -
(No2) | 1.3275e-08 prot_P30041 [extracellular] + pmet_HMR_1048 [peroxisome] => hepoxilin A3 [peroxisome] | several | - | PRDX6 | -
(No3) | 4.1459e-07 prot_Q8TED1 [extracellular] + pmet_HMR_1048 [peroxisome] => hepoxilin A3 [peroxisome] | several | - | GPX8 | -
(No4) | 3.0525e-06 prot_P36969 [extracellular] + pmet_HMR_1048 [peroxisome] => hepoxilin A3 [peroxisome] | several | - | GPX4 | -
(No5) | 4.1459e-07 prot_P18283 [extracellular] + pmet_HMR_1048 [peroxisome] => hepoxilin A3 [peroxisome] | several | - | GPX2 | -
(No6) | 4.1459e-07 prot_P59796 [extracellular] + pmet_HMR_1048 [peroxisome] => hepoxilin A3 [peroxisome] | several | - | GPX6 | -
(No7) | 4.1459e-07 prot_P22352 [extracellular] + pmet_HMR_1048 [peroxisome] => hepoxilin A3 [peroxisome] | several | - | GPX3 | -
(No8) | 4.1459e-07 prot_O75715 [extracellular] + pmet_HMR_1048 [peroxisome] => hepoxilin A3 [peroxisome] | several | - | GPX5 | -
(No9) | 4.1459e-07 prot_P07203 [extracellular] + pmet_HMR_1048 [peroxisome] => hepoxilin A3 [peroxisome] | several | - | GPX1 | -
(No2) | 8.4175e-07 prot_P49753 [extracellular] + pmet_HMR_3015 [peroxisome] => arachidonate [peroxisome] + CoA [peroxisome] + H+ [peroxisome] | several | - | ACOT2 | -
(No3) | 2.442e-05 prot_P50897 [extracellular] + pmet_HMR_3015 [peroxisome] => arachidonate [peroxisome] + CoA [peroxisome] + H+ [peroxisome] | several | - | PPT1 | -
(No4) | 8.4175e-07 prot_Q14032 [extracellular] + pmet_HMR_3015 [peroxisome] => arachidonate [peroxisome] + CoA [peroxisome] + H+ [peroxisome] | several | - | BAAT | -
(No5) | 1.5964e-07 prot_Q9UMR5 [extracellular] + pmet_HMR_3015 [peroxisome] => arachidonate [peroxisome] + CoA [peroxisome] + H+ [peroxisome] | several | - | ENSG00000168452 | -
(No6) | 8.4175e-07 prot_Q8N9L9 [extracellular] + pmet_HMR_3015 [peroxisome] => arachidonate [peroxisome] + CoA [peroxisome] + H+ [peroxisome] | several | - | ACOT4 | -
(No7) | 8.4175e-07 prot_Q86TX2 [extracellular] + pmet_HMR_3015 [peroxisome] => arachidonate [peroxisome] + CoA [peroxisome] + H+ [peroxisome] | several | - | ACOT1 | -
(No8) | 1.5964e-07 prot_Q3I5F7 [extracellular] + pmet_HMR_3015 [peroxisome] => arachidonate [peroxisome] + CoA [peroxisome] + H+ [peroxisome] | several | - | ACOT6 | -
Arachidonate 5-Lipoxygenase (No1) | O2 [nucleus] + 15(R)-HETE [nucleus] + 0.034722 prot_P09917 [extracellular] => H2O [nucleus] + (5S,6S)-epoxy-(15R)-hydroxy-ETE [nucleus] | several | - | ALOX5 | -
Unspecific Monooxygenase (arm) | arachidonate + FADH2 + O2 => pmet_RE3287R | endoplasmic reticulum | - | CYP3A43 or CYP2D6 or CYP3A5 or CYP2C18 or CYP2E1 or CYP2J2 or CYP19A1 or CYP1B1 or CYP2C9 or CYP2C8 or CYP1A1 or CYP1A2 or CYP4B1 or CYP3A4 or CYP3A7 or CYP2S1 or CYP4F11 or CYP4Z1 or CYP4F12 or CYP4X1 or CYP4F8 or CYP2B6 or CYP2F1 or CYP2A13 or CYP2A7 or CYP2A6 or ENSG00000272532 or ENSG00000275211 or ENSG00000280905 or ENSG00000282966 or ENSG00000283284 | -
Unspecific Monooxygenase (No1) | 2.2694e-06 prot_Q9HB55 [extracellular] + pmet_RE3287R [endoplasmic reticulum] => FAD [endoplasmic reticulum] + H2O [endoplasmic reticulum] + 11,12-EET [endoplasmic reticulum] | several | - | CYP3A43 | -
Unspecific Monooxygenase (No2) | 2.2694e-06 prot_P10635 [extracellular] + pmet_RE3287R [endoplasmic reticulum] => FAD [endoplasmic reticulum] + H2O [endoplasmic reticulum] + 11,12-EET [endoplasmic reticulum] | several | - | CYP2D6 | -
Unspecific Monooxygenase (No3) | 2.2694e-06 prot_P20815 [extracellular] + pmet_RE3287R [endoplasmic reticulum] => FAD [endoplasmic reticulum] + H2O [endoplasmic reticulum] + 11,12-EET [endoplasmic reticulum] | several | - | CYP3A5 | -
Unspecific Monooxygenase (No4) | 2.2694e-06 prot_P33260 [extracellular] + pmet_RE3287R [endoplasmic reticulum] => FAD [endoplasmic reticulum] + H2O [endoplasmic reticulum] + 11,12-EET [endoplasmic reticulum] | several | - | CYP2C18 | -
Unspecific Monooxygenase (No5) | 1.7147e-05 prot_P05181 [extracellular] + pmet_RE3287R [endoplasmic reticulum] => FAD [endoplasmic reticulum] + H2O [endoplasmic reticulum] + 11,12-EET [endoplasmic reticulum] | several | - | CYP2E1 | -
Unspecific Monooxygenase (No6) | 2.2694e-06 prot_P51589 [extracellular] + pmet_RE3287R [endoplasmic reticulum] => FAD [endoplasmic reticulum] + H2O [endoplasmic reticulum] + 11,12-EET [endoplasmic reticulum] | several | - | CYP2J2 | -
Unspecific Monooxygenase (No7) | 5.3163e-06 prot_P11511 [extracellular] + pmet_RE3287R [endoplasmic reticulum] => FAD [endoplasmic reticulum] + H2O [endoplasmic reticulum] + 11,12-EET [endoplasmic reticulum] | several | - | CYP19A1 | -
Unspecific Monooxygenase (No8) | 2.2694e-06 prot_Q16678 [extracellular] + pmet_RE3287R [endoplasmic reticulum] => FAD [endoplasmic reticulum] + H2O [endoplasmic reticulum] + 11,12-EET [endoplasmic reticulum] | several | - | CYP1B1 | -
Unspecific Monooxygenase (No9) | 1.7147e-05 prot_P11712 [extracellular] + pmet_RE3287R [endoplasmic reticulum] => FAD [endoplasmic reticulum] + H2O [endoplasmic reticulum] + 11,12-EET [endoplasmic reticulum] | several | - | CYP2C9 | -
Unspecific Monooxygenase (No10) | 2.2694e-06 prot_P10632 [extracellular] + pmet_RE3287R [endoplasmic reticulum] => FAD [endoplasmic reticulum] + H2O [endoplasmic reticulum] + 11,12-EET [endoplasmic reticulum] | several | - | CYP2C8 | -
Unspecific Monooxygenase (No11) | 2.2694e-06 prot_P04798 [extracellular] + pmet_RE3287R [endoplasmic reticulum] => FAD [endoplasmic reticulum] + H2O [endoplasmic reticulum] + 11,12-EET [endoplasmic reticulum] | several | - | CYP1A1 | -
Unspecific Monooxygenase (No12) | 2.2694e-06 prot_P05177 [extracellular] + pmet_RE3287R [endoplasmic reticulum] => FAD [endoplasmic reticulum] + H2O [endoplasmic reticulum] + 11,12-EET [endoplasmic reticulum] | several | - | CYP1A2 | -
Unspecific Monooxygenase (No13) | 2.2694e-06 prot_P13584 [extracellular] + pmet_RE3287R [endoplasmic reticulum] => FAD [endoplasmic reticulum] + H2O [endoplasmic reticulum] + 11,12-EET [endoplasmic reticulum] | several | - | CYP4B1 | -
Unspecific Monooxygenase (No14) | 0.0022222 prot_P08684 [extracellular] + pmet_RE3287R [endoplasmic reticulum] => FAD [endoplasmic reticulum] + H2O [endoplasmic reticulum] + 11,12-EET [endoplasmic reticulum] | several | - | CYP3A4 | -
Unspecific Monooxygenase (No15) | 2.2694e-06 prot_P24462 [extracellular] + pmet_RE3287R [endoplasmic reticulum] => FAD [endoplasmic reticulum] + H2O [endoplasmic reticulum] + 11,12-EET [endoplasmic reticulum] | several | - | CYP3A7 | -
Unspecific Monooxygenase (No16) | 2.2694e-06 prot_Q96SQ9 [extracellular] + pmet_RE3287R [endoplasmic reticulum] => FAD [endoplasmic reticulum] + H2O [endoplasmic reticulum] + 11,12-EET [endoplasmic reticulum] | several | - | CYP2S1 | -
Unspecific Monooxygenase (No17) | 0.0006065 prot_Q9HBI6 [extracellular] + pmet_RE3287R [endoplasmic reticulum] => FAD [endoplasmic reticulum] + H2O [endoplasmic reticulum] + 11,12-EET [endoplasmic reticulum] | several | - | CYP4F11 | -
Unspecific Monooxygenase (No18) | 2.2694e-06 prot_Q86W10 [extracellular] + pmet_RE3287R [endoplasmic reticulum] => FAD [endoplasmic reticulum] + H2O [endoplasmic reticulum] + 11,12-EET [endoplasmic reticulum] | several | - | CYP4Z1 | -
Unspecific Monooxygenase (No19) | 2.2694e-06 prot_Q9HCS2 [extracellular] + pmet_RE3287R [endoplasmic reticulum] => FAD [endoplasmic reticulum] + H2O [endoplasmic reticulum] + 11,12-EET [endoplasmic reticulum] | several | - | CYP4F12 | -
Unspecific Monooxygenase (No20) | 2.2694e-06 prot_Q8N118 [extracellular] + pmet_RE3287R [endoplasmic reticulum] => FAD [endoplasmic reticulum] + H2O [endoplasmic reticulum] + 11,12-EET [endoplasmic reticulum] | several | - | CYP4X1 | -
Unspecific Monooxygenase (No21) | 2.2694e-06 prot_P98187 [extracellular] + pmet_RE3287R [endoplasmic reticulum] => FAD [endoplasmic reticulum] + H2O [endoplasmic reticulum] + 11,12-EET [endoplasmic reticulum] | several | - | CYP4F8 | -
Unspecific Monooxygenase (No22) | 1.7147e-05 prot_P20813 [extracellular] + pmet_RE3287R [endoplasmic reticulum] => FAD [endoplasmic reticulum] + H2O [endoplasmic reticulum] + 11,12-EET [endoplasmic reticulum] | several | - | CYP2B6 | -
Unspecific Monooxygenase (No23) | 2.2694e-06 prot_P24903 [extracellular] + pmet_RE3287R [endoplasmic reticulum] => FAD [endoplasmic reticulum] + H2O [endoplasmic reticulum] + 11,12-EET [endoplasmic reticulum] | several | - | CYP2F1 | -
Unspecific Monooxygenase (No24) | 2.2694e-06 prot_Q16696 [extracellular] + pmet_RE3287R [endoplasmic reticulum] => FAD [endoplasmic reticulum] + H2O [endoplasmic reticulum] + 11,12-EET [endoplasmic reticulum] | several | - | CYP2A13 | -
Unspecific Monooxygenase (No25) | 2.2694e-06 prot_P20853 [extracellular] + pmet_RE3287R [endoplasmic reticulum] => FAD [endoplasmic reticulum] + H2O [endoplasmic reticulum] + 11,12-EET [endoplasmic reticulum] | several | - | CYP2A7 | -
Unspecific Monooxygenase (No26) | 1.7147e-05 prot_P11509 [extracellular] + pmet_RE3287R [endoplasmic reticulum] => FAD [endoplasmic reticulum] + H2O [endoplasmic reticulum] + 11,12-EET [endoplasmic reticulum] | several | - | CYP2A6 | -
Leukotriene-B4 20-Monooxygenase (arm) | 5(S)-HETE + H+ + NADPH + O2 => pmet_RE3474R | endoplasmic reticulum | - | CYP4F22 or CYP4F2 or CYP4F3 | -
Leukotriene-B4 20-Monooxygenase (No1) | 0.00010808 prot_Q6NT55 [extracellular] + pmet_RE3474R [endoplasmic reticulum] => H2O [endoplasmic reticulum] + NADP+ [endoplasmic reticulum] + 20-hydroxy-5S-HETE [endoplasmic reticulum] | several | - | CYP4F22 | -
Leukotriene-B4 20-Monooxygenase (No2) | 0.0006065 prot_P78329 [extracellular] + pmet_RE3474R [endoplasmic reticulum] => H2O [endoplasmic reticulum] + NADP+ [endoplasmic reticulum] + 20-hydroxy-5S-HETE [endoplasmic reticulum] | several | - | CYP4F2 | -
Leukotriene-B4 20-Monooxygenase (No3) | 9.1075e-06 prot_Q08477 [extracellular] + pmet_RE3474R [endoplasmic reticulum] => H2O [endoplasmic reticulum] + NADP+ [endoplasmic reticulum] + 20-hydroxy-5S-HETE [endoplasmic reticulum] | several | - | CYP4F3 | -
Arachidonate 5-Lipoxygenase (No1) | O2 [nucleus] + 2 5(S)-HETE [nucleus] + 0.034722 prot_P09917 [extracellular] => 2 5,15-DiHETE [nucleus] | several | - | ALOX5 | -
Arachidonate 5-Lipoxygenase (No1) | O2 [nucleus] + 2 12(S)-HETE [nucleus] + 0.034722 prot_P09917 [extracellular] => 2 leukotriene B4 [nucleus] | several | - | ALOX5 | -
Arachidonate 12-Lipoxygenase | O2 + 2 5(S)-HETE => 2 leukotriene B4 | peroxisome | 1.13.11.31 | - | -
Carbonyl Reductase (NADPH) (No1) | leukotriene B4 [peroxisome] + NADP+ [peroxisome] + 1.1431e-06 prot_Q9BTZ2 [extracellular] => H+ [peroxisome] + NADPH [peroxisome] + 5-oxo-12-HETE [peroxisome] | several | - | DHRS4 | -
Carbonyl Reductase (NADPH) (reversible) (No1) | H+ [peroxisome] + NADPH [peroxisome] + 5-oxo-12-HETE [peroxisome] + 1.5518e-06 prot_Q9BTZ2 [extracellular] => leukotriene B4 [peroxisome] + NADP+ [peroxisome] | several | - | DHRS4 | -
Arachidonate 12-Lipoxygenase | O2 + 2 5-oxo-ETE => 2 5-oxo-12-HETE | mitochondria | 1.13.11.31 | - | -
Carbonyl Reductase (NADPH) (reversible) (No1) | H+ [mitochondria] + NADPH [mitochondria] + 5-oxo-12-HETE [mitochondria] + 1.5518e-06 prot_Q9BTZ2 [extracellular] => leukotriene B4 [mitochondria] + NADP+ [mitochondria] | several | - | DHRS4 | -
Carbonyl Reductase (NADPH) (No1) | leukotriene B4 [mitochondria] + NADP+ [mitochondria] + 1.1431e-06 prot_Q9BTZ2 [extracellular] => H+ [mitochondria] + NADPH [mitochondria] + 5-oxo-12-HETE [mitochondria] | several | - | DHRS4 | -
Arachidonate 12-Lipoxygenase | O2 + 2 5-oxo-ETE => 2 5-oxo-12-HETE | peroxisome | 1.13.11.31 | - | -
(arm) | 5(S)-HPETE + 2 GSH => pmet_HMR_0963 | mitochondria | - | GPX7 or PRDX6 or GPX8 or GPX4 or GPX2 or GPX6 or GPX3 or GPX5 or GPX1 or ENSG00000257770 or ENSG00000281185 | -
(No1) | 1.3607e-06 prot_Q96SL4 [extracellular] + pmet_HMR_0963 [mitochondria] => 5(S)-HETE [mitochondria] + GSSG [mitochondria] + H2O [mitochondria] | several | - | GPX7 | -
(No1) | 5(S)-HETE [mitochondria] + 2 H+ [mitochondria] + O2 [mitochondria] + 2.1204e-05 prot_P18054 [extracellular] => H2O [mitochondria] + leukotriene B4 [mitochondria] | several | - | ALOX12 | -
Carbonyl Reductase (NADPH) (No1) | 5(S)-HETE [mitochondria] + NADP+ [mitochondria] + 1.1431e-06 prot_Q9BTZ2 [extracellular] => H+ [mitochondria] + NADPH [mitochondria] + 5-oxo-ETE [mitochondria] | several | - | DHRS4 | -
Carbonyl Reductase (NADPH) (reversible) (No1) | H+ [mitochondria] + NADPH [mitochondria] + 5-oxo-ETE [mitochondria] + 1.5518e-06 prot_Q9BTZ2 [extracellular] => 5(S)-HETE [mitochondria] + NADP+ [mitochondria] | several | - | DHRS4 | -
(No2) | 1.3275e-08 prot_P30041 [extracellular] + pmet_HMR_0963 [mitochondria] => 5(S)-HETE [mitochondria] + GSSG [mitochondria] + H2O [mitochondria] | several | - | PRDX6 | -
(No3) | 1.3607e-06 prot_Q8TED1 [extracellular] + pmet_HMR_0963 [mitochondria] => 5(S)-HETE [mitochondria] + GSSG [mitochondria] + H2O [mitochondria] | several | - | GPX8 | -
(No4) | 3.0525e-06 prot_P36969 [extracellular] + pmet_HMR_0963 [mitochondria] => 5(S)-HETE [mitochondria] + GSSG [mitochondria] + H2O [mitochondria] | several | - | GPX4 | -
(No5) | 1.3607e-06 prot_P18283 [extracellular] + pmet_HMR_0963 [mitochondria] => 5(S)-HETE [mitochondria] + GSSG [mitochondria] + H2O [mitochondria] | several | - | GPX2 | -
(No6) | 1.3607e-06 prot_P59796 [extracellular] + pmet_HMR_0963 [mitochondria] => 5(S)-HETE [mitochondria] + GSSG [mitochondria] + H2O [mitochondria] | several | - | GPX6 | -
(No7) | 1.3607e-06 prot_P22352 [extracellular] + pmet_HMR_0963 [mitochondria] => 5(S)-HETE [mitochondria] + GSSG [mitochondria] + H2O [mitochondria] | several | - | GPX3 | -
(No8) | 1.3607e-06 prot_O75715 [extracellular] + pmet_HMR_0963 [mitochondria] => 5(S)-HETE [mitochondria] + GSSG [mitochondria] + H2O [mitochondria] | several | - | GPX5 | -
(No9) | 1.3607e-06 prot_P07203 [extracellular] + pmet_HMR_0963 [mitochondria] => 5(S)-HETE [mitochondria] + GSSG [mitochondria] + H2O [mitochondria] | several | - | GPX1 | -
Carbonyl Reductase (NADPH) (No1) | NADP+ [peroxisome] + 5(S)-HETE [peroxisome] + 1.1431e-06 prot_Q9BTZ2 [extracellular] => H+ [peroxisome] + NADPH [peroxisome] + 5-oxo-ETE [peroxisome] | several | - | DHRS4 | -
Carbonyl Reductase (NADPH) (reversible) (No1) | H+ [peroxisome] + NADPH [peroxisome] + 5-oxo-ETE [peroxisome] + 1.5518e-06 prot_Q9BTZ2 [extracellular] => NADP+ [peroxisome] + 5(S)-HETE [peroxisome] | several | - | DHRS4 | -
Glutathione Peroxidase (arm) | 12(S)-HPETE => pmet_RE3520M | mitochondria | - | GPX4 or GPX1 | -
Glutathione Peroxidase (No1) | 3.0525e-06 prot_P36969 [extracellular] + pmet_RE3520M [mitochondria] => hepoxilin A3 [mitochondria] | several | - | GPX4 | -
Glutathione Transferase (arm) | GSH + hepoxilin A3 => pmet_RE3521M | mitochondria | - | MGST1 or GSTZ1 or GSTK1 | -
Glutathione Transferase (No1) | 2.0276e-07 prot_P10620 [extracellular] + pmet_RE3521M [mitochondria] => hepoxilin A3-c [mitochondria] | several | - | MGST1 | -
Glutathione Transferase (reversible) (arm) | hepoxilin A3-c => pmet_RE3521M_REV | mitochondria | - | MGST1 or GSTZ1 or GSTK1 | -
Glutathione Transferase (reversible) (No1) | 2.8935e-08 prot_P10620 [extracellular] + pmet_RE3521M_REV [mitochondria] => GSH [mitochondria] + hepoxilin A3 [mitochondria] | several | - | MGST1 | -
Glutathione Peroxidase (reversible) (arm) | hepoxilin A3 => pmet_RE3520M_REV | mitochondria | - | GPX4 or GPX1 | -
Glutathione Peroxidase (reversible) (No1) | 3.0525e-06 prot_P36969 [extracellular] + pmet_RE3520M_REV [mitochondria] => 12(S)-HPETE [mitochondria] | several | - | GPX4 | -
Glutathione Peroxidase (reversible) (No2) | 4.1459e-07 prot_P07203 [extracellular] + pmet_RE3520M_REV [mitochondria] => 12(S)-HPETE [mitochondria] | several | - | GPX1 | -
Glutathione Transferase (reversible) (No2) | 2.8935e-08 prot_O43708 [extracellular] + pmet_RE3521M_REV [mitochondria] => GSH [mitochondria] + hepoxilin A3 [mitochondria] | several | - | GSTZ1 | -
Glutathione Transferase (reversible) (No3) | 2.8935e-08 prot_Q9Y2Q3 [extracellular] + pmet_RE3521M_REV [mitochondria] => GSH [mitochondria] + hepoxilin A3 [mitochondria] | several | - | GSTK1 | -
Glutathione Transferase (No2) | 2.0276e-07 prot_O43708 [extracellular] + pmet_RE3521M [mitochondria] => hepoxilin A3-c [mitochondria] | several | - | GSTZ1 | -
Glutathione Transferase (No3) | 2.0276e-07 prot_Q9Y2Q3 [extracellular] + pmet_RE3521M [mitochondria] => hepoxilin A3-c [mitochondria] | several | - | GSTK1 | -
Glutathione Peroxidase (No2) | 4.1459e-07 prot_P07203 [extracellular] + pmet_RE3520M [mitochondria] => hepoxilin A3 [mitochondria] | several | - | GPX1 | -
Glutathione Peroxidase (No1) | 12(S)-HPETE [nucleus] + 3.0525e-06 prot_P36969 [extracellular] => hepoxilin A3 [nucleus] | several | - | GPX4 | -
Glutathione Peroxidase (reversible) (No1) | hepoxilin A3 [nucleus] + 3.0525e-06 prot_P36969 [extracellular] => 12(S)-HPETE [nucleus] | several | - | GPX4 | -

Subsystem: Arachidonic acid metabolism